Fatty acid synthesis in Lachnospira multipara D15d
Subsystem of AGORA2 Lachnospira multipara D15d, a genome-scale metabolic model of Lachnospira multipara D15d, version 2.01. It holds 87 reactions and 8 genes.
Reactions are grouped by the subsystem they have in other AGORA2 strains.

1. 3-oxoacyl-[acyl-carrier-protein] synthase (n-C10:0) (3OAS100), EC 2.3.1.41
   H+ + Malonyl-[acyl-carrier protein] + Octanoyl-ACP (n-C8:0ACP) => 3-Oxodecanoyl-[acyl-carrier protein] + acyl carrier protein + CO2  (cytoplasm)
   Genes: C4S25_RS06790 and C4S25_RS06770
   MetaNetX MNXR81380

2. 3-oxoacyl-[acyl-carrier-protein] reductase (n-C10:0) (3OAR100), EC 1.1.1.100
   3-Oxodecanoyl-[acyl-carrier protein] + H+ + NADPH <=> (R)-3-Hydroxydecanoyl-[acyl-carrier protein] + NADP+  (cytoplasm)
   Genes: C4S25_RS04035 or C4S25_RS12285 or C4S25_RS06785
   MetaNetX MNXR68183

3. 10-methyl-undecanoyl-ACPmalonyl-[acyl-carrier-protein] C-acyltransferase (decarboxylating) (3OAS10M11), EC 2.3.1.41
   10-methyl-undecanoyl-ACP + H+ + Malonyl-[acyl-carrier protein] => 12-methyl-3-oxo-tridecanoyl-ACP + acyl carrier protein + CO2  (cytoplasm)
   Genes: C4S25_RS06770 and C4S25_RS06790
   MetaNetX MNXR47572

4. 12-methyl-3-oxo-tridecanoyl-ACPNADP+ oxidoreductase (3OAR12M13), EC 1.1.1.100
   12-methyl-3-oxo-tridecanoyl-ACP + H+ + NADPH <=> 12-methyl-3-hydroxy-tridecanoyl-ACP + NADP+  (cytoplasm)
   Genes: C4S25_RS04035 or C4S25_RS06785 or C4S25_RS12285
   MetaNetX MNXR27700

5. 3-oxoacyl-[acyl-carrier-protein] synthase (n-C12:0) (3OAS120), EC 2.3.1.41
   Decanoyl-ACP (n-C10:0ACP) + H+ + Malonyl-[acyl-carrier protein] => 3-Oxododecanoyl-[acyl-carrier protein] + acyl carrier protein + CO2  (cytoplasm)
   Genes: C4S25_RS06790 and C4S25_RS06770
   MetaNetX MNXR81381

6. 3-oxoacyl-[acyl-carrier-protein] reductase (n-C12:0) (3OAR120), EC 1.1.1.100
   3-Oxododecanoyl-[acyl-carrier protein] + H+ + NADPH <=> (R)-3-Hydroxydodecanoyl-[acyl-carrier protein] + NADP+  (cytoplasm)
   Genes: C4S25_RS12285 or C4S25_RS06785 or C4S25_RS04035
   MetaNetX MNXR68184

7. 12-methyl-tridecanoyl-ACPmalonyl-[acyl-carrier-protein] C-acyltransferase (decarboxylating) (3OAS12M13), EC 2.3.1.41
   12-methyl-tridecanoyl-ACP + H+ + Malonyl-[acyl-carrier protein] => 14-methyl-3-oxo-pentadecanoyl-ACP + acyl carrier protein + CO2  (cytoplasm)
   Genes: C4S25_RS06790 and C4S25_RS06770
   MetaNetX MNXR47573

8. 14-methyl-3-oxo-pentadecanoyl-ACPNADP+ oxidoreductase (3OAR14M15), EC 1.1.1.100
   14-methyl-3-oxo-pentadecanoyl-ACP + H+ + NADPH <=> 14-methyl-3-hydroxy-pentadecanoyl-ACP + NADP+  (cytoplasm)
   Genes: C4S25_RS04035 or C4S25_RS12285 or C4S25_RS06785
   MetaNetX MNXR27704

9. 3-oxoacyl-[acyl-carrier-protein] synthase (n-C14:0) (3OAS140), EC 2.3.1.41
   Dodecanoyl-ACP (n-C12:0ACP) + H+ + Malonyl-[acyl-carrier protein] => 3-Oxotetradecanoyl-[acyl-carrier protein] + acyl carrier protein + CO2  (cytoplasm)
   Genes: C4S25_RS06770 and C4S25_RS06790
   MetaNetX MNXR81382

10. 3-oxoacyl-[acyl-carrier-protein] reductase (n-C14:0) (3OAR140), EC 1.1.1.100
   3-Oxotetradecanoyl-[acyl-carrier protein] + H+ + NADPH <=> (R)-3-Hydroxytetradecanoyl-[acyl-carrier protein] + NADP+  (cytoplasm)
   Genes: C4S25_RS04035 or C4S25_RS06785 or C4S25_RS12285
   MetaNetX MNXR68185

11. 3-oxoacyl-[acyl-carrier-protein] synthase (n-C16:0) (3OAS160), EC 2.3.1.41
   H+ + Malonyl-[acyl-carrier protein] + Myristoyl-ACP (n-C14:0ACP) => 3-Oxohexadecanoyl-[acyl-carrier protein] + acyl carrier protein + CO2  (cytoplasm)
   Genes: C4S25_RS06770 and C4S25_RS06790
   MetaNetX MNXR81383

12. 3-oxoacyl-[acyl-carrier-protein] reductase (n-C16:0) (3OAR160), EC 1.1.1.100
   3-Oxohexadecanoyl-[acyl-carrier protein] + H+ + NADPH <=> R-3-hydroxypalmitoyl-[acyl-carrier protein] + NADP+  (cytoplasm)
   Genes: C4S25_RS12285 or C4S25_RS06785 or C4S25_RS04035
   MetaNetX MNXR68186

13. 3-oxoacyl-[acyl-carrier-protein] synthase (n-C18:0) (3OAS180), EC 2.3.1.41
   H+ + Malonyl-[acyl-carrier protein] + Palmitoyl-ACP (n-C16:0ACP) => 3-Oxooctadecanoyl-[acyl-carrier protein] + acyl carrier protein + CO2  (cytoplasm)
   Genes: C4S25_RS06770 and C4S25_RS06790
   MetaNetX MNXR79893

14. 3-oxoacyl-[acyl-carrier-protein] reductase (n-C18:0) (3OAR180), EC 1.1.1.100
   3-Oxooctadecanoyl-[acyl-carrier protein] + H+ + NADPH <=> (R)-3-Hydroxyoctadecanoyl-[acyl-carrier protein] + NADP+  (cytoplasm)
   Genes: C4S25_RS12285 or C4S25_RS06785 or C4S25_RS04035
   MetaNetX MNXR27735

15. 2-methylpropionyl-ACPmalonyl-[acyl-carrier-protein] C-acyltransferase (decarboxylating) (3OAS2M3), EC 2.3.1.41
   2-methylpropionyl-ACP,isobutyryl-ACP + H+ + Malonyl-[acyl-carrier protein] => 4-methyl-3-oxo-pentanoyl-ACP + acyl carrier protein + CO2  (cytoplasm)
   Genes: C4S25_RS06770 and C4S25_RS06790
   MetaNetX MNXR47568

16. 4-methyl-3-oxo-pentanoyl-ACPNADP+ oxidoreductase (3OAR4M5), EC 1.1.1.100
   4-methyl-3-oxo-pentanoyl-ACP + H+ + NADPH <=> 4-methyl-3-hydroxy-pentanoyl-ACP + NADP+  (cytoplasm)
   Genes: C4S25_RS04035 or C4S25_RS12285 or C4S25_RS06785
   MetaNetX MNXR27684

17. 3-methylbutanoyl-ACPmalonyl-[acyl-carrier-protein] C-acyltransferase (decarboxylating) (3OAS3M4), EC 2.3.1.41
   3-methylbutanoyl-ACP,isovaleryl-ACP + H+ + Malonyl-[acyl-carrier protein] => 5-methyl-3-oxo-hexanoyl-ACP + acyl carrier protein + CO2  (cytoplasm)
   Genes: C4S25_RS06770 and C4S25_RS06790
   MetaNetX MNXR47561

18. 5-methyl-3-oxo-hexanoyl-ACPNADP+ oxidoreductase (3OAR5M6), EC 1.1.1.100
   5-methyl-3-oxo-hexanoyl-ACP + H+ + NADPH <=> 5-methyl-3-hydroxy-hexanoyl-ACP + NADP+  (cytoplasm)
   Genes: C4S25_RS06785 or C4S25_RS12285 or C4S25_RS04035
   MetaNetX MNXR27659

19. 5-methyl-3-hydroxy-hexanoyl-ACP hydro-lyase (3HAD5M6), EC 4.2.1.59
   5-methyl-3-hydroxy-hexanoyl-ACP => 5-methyl-trans-hex-2-enoyl-ACP + H2O  (cytoplasm)
   MetaNetX MNXR27660

20. 5mthex2eACP[c][e]:nad[c]P+ oxidoreductase (A-specific) (EAR5M6), EC 1.3.1.10
   5-methyl-trans-hex-2-enoyl-ACP + H+ + NADPH => 5-methyl-hexanoyl-ACP + NADP+  (cytoplasm)
   MetaNetX MNXR27661

21. 5-methyl-hexanoyl-ACPmalonyl-[acyl-carrier-protein] C-acyltransferase (decarboxylating) (3OAS5M6), EC 2.3.1.41
   5-methyl-hexanoyl-ACP + H+ + Malonyl-[acyl-carrier protein] => 7-methyl-3-oxo-octanoyl-ACP + acyl carrier protein + CO2  (cytoplasm)
   Genes: C4S25_RS06770 and C4S25_RS06790
   MetaNetX MNXR47562

22. 7-methyl-3-oxo-octanoyl-ACPNADP+ oxidoreductase (3OAR7M8), EC 1.1.1.100
   7-methyl-3-oxo-octanoyl-ACP + H+ + NADPH <=> 7-methyl-3-hydroxy-octanoyl-ACP + NADP+  (cytoplasm)
   Genes: C4S25_RS04035 or C4S25_RS06785 or C4S25_RS12285
   MetaNetX MNXR27663

23. 7-methyl-3-hydroxy-octanoyl-ACP hydro-lyase (3HAD7M8), EC 4.2.1.59
   7-methyl-3-hydroxy-octanoyl-ACP => 7-methyl-trans-oct-2-enoyl-ACP + H2O  (cytoplasm)
   MetaNetX MNXR27664

24. 7mtoct2eACP[c][e]:nad[c]P+ oxidoreductase (A-specific) (EAR7M8), EC 1.3.1.10
   7-methyl-trans-oct-2-enoyl-ACP + H+ + NADPH => 7-methyl-octanoyl-ACP + NADP+  (cytoplasm)
   MetaNetX MNXR27665

25. 7-methyl-octanoyl-ACPmalonyl-[acyl-carrier-protein] C-acyltransferase (decarboxylating) (3OAS7M8), EC 2.3.1.41
   7-methyl-octanoyl-ACP + H+ + Malonyl-[acyl-carrier protein] => 9-methyl-3-oxo-decanoyl-ACP + acyl carrier protein + CO2  (cytoplasm)
   Genes: C4S25_RS06770 and C4S25_RS06790
   MetaNetX MNXR47563

26. 9-methyl-3-oxo-decanoyl-ACPNADP+ oxidoreductase (3OAR9M10), EC 1.1.1.100
   9-methyl-3-oxo-decanoyl-ACP + H+ + NADPH <=> 9-methyl-3-hydroxy-decanoyl-ACP + NADP+  (cytoplasm)
   Genes: C4S25_RS04035 or C4S25_RS12285 or C4S25_RS06785
   MetaNetX MNXR27667

27. 9-methyl-3-hydroxy-decanoyl-ACP hydro-lyase (3HAD9M10), EC 4.2.1.59
   9-methyl-3-hydroxy-decanoyl-ACP => 9-methyl-trans-dec-2-enoyl-ACP + H2O  (cytoplasm)
   MetaNetX MNXR27668

28. 9-methyl-trans-dec-2-enoyl-ACPNAD+ oxidoreductase (A-specific) (EAR9M10x), EC 1.3.1.9
   9-methyl-trans-dec-2-enoyl-ACP + H+ + NADH => 9-methyl-decanoyl-ACP + NAD+  (cytoplasm)
   MetaNetX MNXR27715

29. 9-methyl-decanoyl-ACPmalonyl-[acyl-carrier-protein] C-acyltransferase (decarboxylating) (3OAS9M10), EC 2.3.1.41
   9-methyl-decanoyl-ACP + H+ + Malonyl-[acyl-carrier protein] => 11-methyl-3-oxo-dodecanoyl-ACP + acyl carrier protein + CO2  (cytoplasm)
   Genes: C4S25_RS06770 and C4S25_RS06790
   MetaNetX MNXR47564

30. 11-methyl-3-oxo-dodecanoyl-ACPNADP+ oxidoreductase (3OAR11M12), EC 1.1.1.100
   11-methyl-3-oxo-dodecanoyl-ACP + H+ + NADPH <=> 11-methyl-3-hydroxy-dodecanoyl-ACP + NADP+  (cytoplasm)
   Genes: C4S25_RS12285 or C4S25_RS06785 or C4S25_RS04035
   MetaNetX MNXR27671

31. 11-methyl-3-hydroxy-dodecanoyl-ACP hydro-lyase (3HAD11M12), EC 4.2.1.59
   11-methyl-3-hydroxy-dodecanoyl-ACP => 11-methyl-trans-dodec-2-enoyl-ACP + H2O  (cytoplasm)
   MetaNetX MNXR27672

32. 11-methyl-trans-dodec-2-enoyl-ACPNAD+ oxidoreductase (A-specific) (EAR11M12x), EC 1.3.1.9
   11-methyl-trans-dodec-2-enoyl-ACP + H+ + NADH => 11-methyl-dodecanoyl-ACP + NAD+  (cytoplasm)
   MetaNetX MNXR27716

33. 11-methyl-dodecanoyl-ACPmalonyl-[acyl-carrier-protein] C-acyltransferase (decarboxylating) (3OAS11M12), EC 2.3.1.41
   11-methyl-dodecanoyl-ACP + H+ + Malonyl-[acyl-carrier protein] => 13-methyl-3-oxo-tetra-decanoyl-ACP + acyl carrier protein + CO2  (cytoplasm)
   Genes: C4S25_RS06770 and C4S25_RS06790
   MetaNetX MNXR47565

34. 13-methyl-3-oxo-tetra-decanoyl-ACPNADP+ oxidoreductase (3OAR13M14), EC 1.1.1.100
   13-methyl-3-oxo-tetra-decanoyl-ACP + H+ + NADPH <=> 13-methyl-3-hydroxy-tetra-decanoyl-ACP + NADP+  (cytoplasm)
   Genes: C4S25_RS04035 or C4S25_RS12285 or C4S25_RS06785
   MetaNetX MNXR27675

35. 13-methyl-3-hydroxy-tetra-decanoyl-ACP hydro-lyase (3HAD13M14), EC 4.2.1.59
   13-methyl-3-hydroxy-tetra-decanoyl-ACP => 13-methyl-trans-tetra-dec-2-enoyl-ACP + H2O  (cytoplasm)
   MetaNetX MNXR27676

36. 13-methyl-trans-tetra-dec-2-enoyl-ACPNAD+ oxidoreductase (A-specific) (EAR13M14x), EC 1.3.1.9
   13-methyl-trans-tetra-dec-2-enoyl-ACP + H+ + NADH => 13-methyl-tetra-decanoyl-ACP + NAD+  (cytoplasm)
   MetaNetX MNXR27717

37. 13-methyl-tetra-decanoyl-ACPmalonyl-[acyl-carrier-protein] C-acyltransferase (decarboxylating) (3OAS13M14), EC 2.3.1.41
   13-methyl-tetra-decanoyl-ACP + H+ + Malonyl-[acyl-carrier protein] => 15-methyl-3-oxo-hexa-decanoyl-ACP + acyl carrier protein + CO2  (cytoplasm)
   Genes: C4S25_RS06770 and C4S25_RS06790
   MetaNetX MNXR47566

38. 15-methyl-3-oxo-hexa-decanoyl-ACPNADP+ oxidoreductase (3OAR15M16), EC 1.1.1.100
   15-methyl-3-oxo-hexa-decanoyl-ACP + H+ + NADPH <=> 15-methyl-3-hydroxy-hexa-decanoyl-ACP + NADP+  (cytoplasm)
   Genes: C4S25_RS06785 or C4S25_RS12285 or C4S25_RS04035
   MetaNetX MNXR27679

39. 15-methyl-3-hydroxy-hexa-decanoyl-ACP hydro-lyase (3HAD15M16), EC 4.2.1.59
   15-methyl-3-hydroxy-hexa-decanoyl-ACP => 15-methyl-trans-hexa-dec-2-enoyl-ACP + H2O  (cytoplasm)
   MetaNetX MNXR27680

40. 15mtpalm2eACP[c][e]:nad[c]P+ oxidoreductase (A-specific) (EAR15M16), EC 1.3.1.10
   15-methyl-trans-hexa-dec-2-enoyl-ACP + H+ + NADPH => 15-methyl-hexa-decanoyl-ACP + NADP+  (cytoplasm)
   MetaNetX MNXR27681

41. 4-methyl-3-oxo-hexanoyl-ACPmalonyl-[acyl-carrier-protein] C-acyltransferase (decarboxylating) (3OAS4M3O6), EC 2.3.1.41
   2-methylbutanoyl-ACP,2-methylbutyryl-ACP + H+ + Malonyl-[acyl-carrier protein] => 4-methyl-3-oxo-hexanoyl-ACP + acyl carrier protein + CO2  (cytoplasm)
   Genes: C4S25_RS06770 and C4S25_RS06790
   MetaNetX MNXR47554

42. 4-methyl-3-oxo-hexanoyl-ACPNADP+ oxidoreductase (3OAR4M6), EC 1.1.1.100
   4-methyl-3-oxo-hexanoyl-ACP + H+ + NADPH <=> 4-methyl-3-hydroxy-hexanoyl-ACP + NADP+  (cytoplasm)
   Genes: C4S25_RS04035 or C4S25_RS06785 or C4S25_RS12285
   MetaNetX MNXR27634

43. 4-methyl-3-hydroxy-hexanoyl-ACP hydro-lyase (3HAD4M6), EC 4.2.1.59
   4-methyl-3-hydroxy-hexanoyl-ACP => 4-methyl-trans-hex-2-enoyl-ACP + H2O  (cytoplasm)
   MetaNetX MNXR27635

44. 4mthex2eACP[c][e]:nad[c]P+ oxidoreductase (A-specific) (EAR4M6), EC 1.3.1.10
   4-methyl-trans-hex-2-enoyl-ACP + H+ + NADPH => 4-methyl-hexanoyl-ACP + NADP+  (cytoplasm)
   MetaNetX MNXR27636

45. 4-methyl-hexanoyl-ACPmalonyl-[acyl-carrier-protein] C-acyltransferase (decarboxylating) (3OAS4M6), EC 2.3.1.41
   4-methyl-hexanoyl-ACP + H+ + Malonyl-[acyl-carrier protein] => 6-methyl-3-oxo-octanoyl-ACP + acyl carrier protein + CO2  (cytoplasm)
   Genes: C4S25_RS06790 and C4S25_RS06770
   MetaNetX MNXR47555

46. 6-methyl-3-oxo-octanoyl-ACPNADP+ oxidoreductase (3OAR6M8), EC 1.1.1.100
   6-methyl-3-oxo-octanoyl-ACP + H+ + NADPH <=> 6-methyl-3-hydroxy-octanoyl-ACP + NADP+  (cytoplasm)
   Genes: C4S25_RS04035 or C4S25_RS12285 or C4S25_RS06785
   MetaNetX MNXR27638

47. 6-methyl-3-hydroxy-octanoyl-ACP hydro-lyase (3HAD6M8), EC 4.2.1.59
   6-methyl-3-hydroxy-octanoyl-ACP => 6-methyl-trans-oct-2-enoyl-ACP + H2O  (cytoplasm)
   MetaNetX MNXR27639

48. 6-methyl-trans-oct-2-enoyl-ACPNAD+ oxidoreductase (A-specific) (EAR6M8x), EC 1.3.1.9
   6-methyl-trans-oct-2-enoyl-ACP + H+ + NADH => 6-methyl-octanoyl-ACP + NAD+  (cytoplasm)
   MetaNetX MNXR27708

49. 6-methyl-octanoyl-ACPmalonyl-[acyl-carrier-protein] C-acyltransferase (decarboxylating) (3OAS6M8), EC 2.3.1.41
   6-methyl-octanoyl-ACP + H+ + Malonyl-[acyl-carrier protein] => 8-methyl-3-oxo-decanoyl-ACP + acyl carrier protein + CO2  (cytoplasm)
   Genes: C4S25_RS06770 and C4S25_RS06790
   MetaNetX MNXR47556

50. 8-methyl-3-oxo-decanoyl-ACPNADP+ oxidoreductase (3OAR8M10), EC 1.1.1.100
   8-methyl-3-oxo-decanoyl-ACP + H+ + NADPH <=> 8-methyl-3-hydroxy-decanoyl-ACP + NADP+  (cytoplasm)
   Genes: C4S25_RS04035 or C4S25_RS12285 or C4S25_RS06785
   MetaNetX MNXR27642

51. 8-methyl-3-hydroxy-decanoyl-ACP hydro-lyase (3HAD8M10), EC 4.2.1.59
   8-methyl-3-hydroxy-decanoyl-ACP => 8-methyl-trans-dec-2-enoyl-ACP + H2O  (cytoplasm)
   MetaNetX MNXR27643

52. 8-methyl-trans-dec-2-enoyl-ACPNAD+ oxidoreductase (A-specific) (EAR8M10x), EC 1.3.1.9
   8-methyl-trans-dec-2-enoyl-ACP + H+ + NADH => 8-methyl-decanoyl-ACP + NAD+  (cytoplasm)
   MetaNetX MNXR27709

53. 8-methyl-decanoyl-ACPmalonyl-[acyl-carrier-protein] C-acyltransferase (decarboxylating) (3OAS8M10), EC 2.3.1.41
   8-methyl-decanoyl-ACP + H+ + Malonyl-[acyl-carrier protein] => 10-methyl-3-oxo-dodecanoyl-ACP + acyl carrier protein + CO2  (cytoplasm)
   Genes: C4S25_RS06770 and C4S25_RS06790
   MetaNetX MNXR47557

54. 10-methyl-3-oxo-dodecanoyl-ACPNADP+ oxidoreductase (3OAR10M12), EC 1.1.1.100
   10-methyl-3-oxo-dodecanoyl-ACP + H+ + NADPH <=> 10-methyl-3-hydroxy-dodecanoyl-ACP + NADP+  (cytoplasm)
   Genes: C4S25_RS04035 or C4S25_RS06785 or C4S25_RS12285
   MetaNetX MNXR27646

55. 10-methyl-3-hydroxy-dodecanoyl-ACP hydro-lyase (3HAD10M12), EC 4.2.1.59
   10-methyl-3-hydroxy-dodecanoyl-ACP => 10-methyl-trans-dodec-2-enoyl-ACP + H2O  (cytoplasm)
   MetaNetX MNXR27647

56. 10mtddec2eACP[c][e]:nad[c]P+ oxidoreductase (A-specific) (EAR10M12), EC 1.3.1.10
   10-methyl-trans-dodec-2-enoyl-ACP + H+ + NADPH => 10-methyl-dodecanoyl-ACP + NADP+  (cytoplasm)
   MetaNetX MNXR27648

57. 10-methyl-dodecanoyl-ACPmalonyl-[acyl-carrier-protein] C-acyltransferase (decarboxylating) (3OAS10M12), EC 2.3.1.41
   10-methyl-dodecanoyl-ACP + H+ + Malonyl-[acyl-carrier protein] => 12-methyl-3-oxo-tetra-decanoyl-ACP + acyl carrier protein + CO2  (cytoplasm)
   Genes: C4S25_RS06790 and C4S25_RS06770
   MetaNetX MNXR47558

58. 12-methyl-3-oxo-tetra-decanoyl-ACPNADP+ oxidoreductase (3OAR12M14), EC 1.1.1.100
   12-methyl-3-oxo-tetra-decanoyl-ACP + H+ + NADPH <=> 12-methyl-3-hydroxy-tetra-decanoyl-ACP + NADP+  (cytoplasm)
   Genes: C4S25_RS04035 or C4S25_RS12285 or C4S25_RS06785
   MetaNetX MNXR27650

59. 12-methyl-3-hydroxy-tetra-decanoyl-ACP hydro-lyase (3HAD12M14), EC 4.2.1.59
   12-methyl-3-hydroxy-tetra-decanoyl-ACP => 12-methyl-trans-tetra-dec-2-enoyl-ACP + H2O  (cytoplasm)
   MetaNetX MNXR27651

60. 12-methyl-trans-tetra-dec-2-enoyl-ACPNAD+ oxidoreductase (A-specific) (EAR12M14x), EC 1.3.1.9
   12-methyl-trans-tetra-dec-2-enoyl-ACP + H+ + NADH => 12-methyl-tetra-decanoyl-ACP + NAD+  (cytoplasm)
   MetaNetX MNXR27711

61. 12-methyl-tetra-decanoyl-ACPmalonyl-[acyl-carrier-protein] C-acyltransferase (decarboxylating) (3OAS12M14), EC 2.3.1.41
   12-methyl-tetra-decanoyl-ACP + H+ + Malonyl-[acyl-carrier protein] => 14-methyl-3-oxo-hexa-decanoyl-ACP + acyl carrier protein + CO2  (cytoplasm)
   Genes: C4S25_RS06770 and C4S25_RS06790
   MetaNetX MNXR47559

62. 14-methyl-3-oxo-hexa-decanoyl-ACPNADP+ oxidoreductase (3OAR14M16), EC 1.1.1.100
   14-methyl-3-oxo-hexa-decanoyl-ACP + H+ + NADPH <=> 14-methyl-3-hydroxy-hexa-decanoyl-ACP + NADP+  (cytoplasm)
   Genes: C4S25_RS12285 or C4S25_RS06785 or C4S25_RS04035
   MetaNetX MNXR27654

63. 14-methyl-3-hydroxy-hexa-decanoyl-ACP hydro-lyase (3HAD14M16), EC 4.2.1.59
   14-methyl-3-hydroxy-hexa-decanoyl-ACP => 14-methyl-trans-hexa-dec-2-enoyl-ACP + H2O  (cytoplasm)
   MetaNetX MNXR27655

64. 14mtpalm2eACP[c][e]:nad[c]P+ oxidoreductase (A-specific) (EAR14M16), EC 1.3.1.10
   14-methyl-trans-hexa-dec-2-enoyl-ACP + H+ + NADPH => 14-methyl-hexa-decanoyl-ACP + NADP+  (cytoplasm)
   MetaNetX MNXR27656

65. 4-methyl-pentanoyl-ACPmalonyl-[acyl-carrier-protein] C-acyltransferase (decarboxylating) (3OAS4M5), EC 2.3.1.41
   4-methyl-pentanoyl-ACP + H+ + Malonyl-[acyl-carrier protein] => 6-methyl-3-oxo-heptanoyl-ACP + acyl carrier protein + CO2  (cytoplasm)
   Genes: C4S25_RS06790 and C4S25_RS06770
   MetaNetX MNXR47569

66. 6-methyl-3-oxo-heptanoyl-ACPNADP+ oxidoreductase (3OAR6M7), EC 1.1.1.100
   6-methyl-3-oxo-heptanoyl-ACP + H+ + NADPH <=> 6-methyl-3-hydroxy-heptanoyl-ACP + NADP+  (cytoplasm)
   Genes: C4S25_RS06785 or C4S25_RS12285 or C4S25_RS04035
   MetaNetX MNXR27688

67. 3-oxoacyl-[acyl-carrier-protein] synthase (n-C6:0) (3OAS60), EC 2.3.1.41
   Butyryl-ACP (n-C4:0ACP) + H+ + Malonyl-[acyl-carrier protein] => 3-Oxohexanoyl-[acyl-carrier protein] + acyl carrier protein + CO2  (cytoplasm)
   Genes: C4S25_RS06770 and C4S25_RS06790
   MetaNetX MNXR81385

68. 3-oxoacyl-[acyl-carrier-protein] reductase (n-C6:0) (3OAR60), EC 1.1.1.100
   3-Oxohexanoyl-[acyl-carrier protein] + H+ + NADPH <=> (R)-3-Hydroxyhexanoyl-[acyl-carrier protein] + NADP+  (cytoplasm)
   Genes: C4S25_RS06785 or C4S25_RS12285 or C4S25_RS04035
   MetaNetX MNXR68190

69. 6-methyl-heptanoyl-ACPmalonyl-[acyl-carrier-protein] C-acyltransferase (decarboxylating) (3OAS6M7), EC 2.3.1.41
   6-methyl-heptanoyl-ACP + H+ + Malonyl-[acyl-carrier protein] => 8-methyl-3-oxo-nonanoyl-ACP + acyl carrier protein + CO2  (cytoplasm)
   Genes: C4S25_RS06790 and C4S25_RS06770
   MetaNetX MNXR47570

70. 8-methyl-3-oxo-nonanoyl-ACPNADP+ oxidoreductase (3OAR8M9), EC 1.1.1.100
   8-methyl-3-oxo-nonanoyl-ACP + H+ + NADPH <=> 8-methyl-3-hydroxy-nonanoyl-ACP + NADP+  (cytoplasm)
   Genes: C4S25_RS04035 or C4S25_RS06785 or C4S25_RS12285
   MetaNetX MNXR27692

71. 3-oxoacyl-[acyl-carrier-protein] synthase (n-C8:0) (3OAS80), EC 2.3.1.41
   H+ + Hexanoyl-ACP (n-C6:0ACP) + Malonyl-[acyl-carrier protein] => 3-Oxooctanoyl-[acyl-carrier protein] + acyl carrier protein + CO2  (cytoplasm)
   Genes: C4S25_RS06790 and C4S25_RS06770
   MetaNetX MNXR81386

72. 3-oxoacyl-[acyl-carrier-protein] reductase (n-C8:0) (3OAR80), EC 1.1.1.100
   3-Oxooctanoyl-[acyl-carrier protein] + H+ + NADPH <=> (R)-3-Hydroxyoctanoyl-[acyl-carrier protein] + NADP+  (cytoplasm)
   Genes: C4S25_RS04035 or C4S25_RS06785 or C4S25_RS12285
   MetaNetX MNXR68191

73. 8-methyl-nonanoyl-ACPmalonyl-[acyl-carrier-protein] C-acyltransferase (decarboxylating) (3OAS8M9), EC 2.3.1.41
   8-methyl-nonanoyl-ACP + H+ + Malonyl-[acyl-carrier protein] => 10-methyl-3-oxo-undecanoyl-ACP + acyl carrier protein + CO2  (cytoplasm)
   Genes: C4S25_RS06790 and C4S25_RS06770
   MetaNetX MNXR47571

74. 10-methyl-3-oxo-undecanoyl-ACPNADP+ oxidoreductase (3OAR10M11), EC 1.1.1.100
   10-methyl-3-oxo-undecanoyl-ACP + H+ + NADPH <=> 10-methyl-3-hydroxy-undecanoyl-ACP + NADP+  (cytoplasm)
   Genes: C4S25_RS06785 or C4S25_RS12285 or C4S25_RS04035
   MetaNetX MNXR27696

75. Fatty-Acid- Coenzyme A Ligase (Tetradecanoate) (FACOAL140i), EC 6.2.1.3
   ATP + CoA + tetradecanoate (n-C14:0) => AMP + Diphosphate + Tetradecanoyl-CoA (n-C14:0CoA)  (cytoplasm)
   Genes: C4S25_RS03485 or C4S25_RS06285 or C4S25_RS09845

76. C160 Fatty Acid Activation (FACOAL160i), EC 6.2.1.3
   ATP + CoA + Hexadecanoate (n-C16:0) => AMP + Palmitoyl-CoA (n-C16:0CoA) + Diphosphate  (cytoplasm)
   Genes: C4S25_RS03485 or C4S25_RS06285 or C4S25_RS09845

77. Fatty-Acid- Coenzyme A Ligase (Hexadecenoate) (FACOAL161)
   ATP + CoA + Hexadecenoate (n-C16:1) <=> AMP + Hexadecenoyl-CoA (n-C16:1CoA) + Diphosphate  (cytoplasm)
   Genes: C4S25_RS06285 or C4S25_RS03485 or C4S25_RS09845
   MetaNetX MNXR99156

78. C180 Fatty Acid Activation (FACOAL180i), EC 6.2.1.3
   ATP + CoA + octadecanoate (n-C18:0) => AMP + Diphosphate + Stearoyl-CoA (n-C18:0CoA)  (cytoplasm)
   Genes: C4S25_RS09845 or C4S25_RS06285 or C4S25_RS03485

79. C181 Fatty Acid Activation (FACOAL181i), EC 6.2.1.3
   ATP + CoA + octadecenoate (n-C18:1) => AMP + Octadecenoyl-CoA (n-C18:1CoA) + Diphosphate  (cytoplasm)
   Genes: C4S25_RS09845 or C4S25_RS03485 or C4S25_RS06285

80. fatty-acid--CoA ligase (ANTEISO15) (FACOALAI15), EC 6.2.1.3
   ATP + CoA + Fatty acid (Anteiso-C15:0) <=> fa4coa,Anteiso-C15:0 CoA Anteisopentadecanoyl-CoA + AMP + Diphosphate  (cytoplasm)
   Genes: C4S25_RS03485 or C4S25_RS06285 or C4S25_RS09845
   MetaNetX MNXR27602

81. fatty-acid--CoA ligase (ANTEISO17) (FACOALAI17), EC 6.2.1.3
   ATP + CoA + Fatty acid (Anteiso-C17:0) <=> fa12coa,Anteiso-C17:0 CoA Anteisoheptadecanoyl-CoA + AMP + Diphosphate  (cytoplasm)
   Genes: C4S25_RS09845 or C4S25_RS06285 or C4S25_RS03485
   MetaNetX MNXR27605

82. fatty-acid--CoA ligase (ISO14) (FACOALI14), EC 6.2.1.3
   ATP + CoA + Fatty acid (Iso-C14:0) <=> AMP + fa1coa,Iso-C14:0 CoA Isotetradecanoyl-CoA + Diphosphate  (cytoplasm)
   Genes: C4S25_RS03485 or C4S25_RS06285 or C4S25_RS09845
   MetaNetX MNXR27601

83. fatty-acid--CoA ligase (ISO15) (FACOALI15), EC 6.2.1.3
   ATP + CoA + Fatty acid (Iso-C15:0) <=> AMP + fa3coa,Iso-C15:0 CoA Isopentadecanoyl-CoA + Diphosphate  (cytoplasm)
   Genes: C4S25_RS09845 or C4S25_RS03485 or C4S25_RS06285
   MetaNetX MNXR27603

84. fatty-acid--CoA ligase (ISO16) (FACOALI16), EC 6.2.1.3
   ATP + CoA + Fatty acid (iso-C16:0) <=> AMP + fa6coa,Iso-C16:0 CoA Isohexadecanoyl-CoA + Diphosphate  (cytoplasm)
   Genes: C4S25_RS09845 or C4S25_RS06285 or C4S25_RS03485
   MetaNetX MNXR27604

85. fatty-acid--CoA ligase (ISO17) (FACOALI17), EC 6.2.1.3
   ATP + CoA + Fatty acid (Iso-C17:0) <=> AMP + fa11coa, Iso-C17:0 CoA Isoheptadecanoyl-CoA + Diphosphate  (cytoplasm)
   Genes: C4S25_RS09845 or C4S25_RS06285 or C4S25_RS03485
   MetaNetX MNXR27606

86. beta-ketoacyl-ACP synthase (KAS14), EC 2.3.1.41
   Acetyl-ACP + H+ + Malonyl-[acyl-carrier protein] => acyl carrier protein + Acetoacetyl-ACP + CO2  (cytoplasm)
   Genes: C4S25_RS06770 and C4S25_RS06790
   MetaNetX MNXR83172

87. 3-oxoacyl-[acyl-carrier-protein] reductase (n-C4:0) (3OAR40), EC 1.1.1.100
   Acetoacetyl-ACP + H+ + NADPH <=> (3R)-3-Hydroxyacyl-[acyl-carrier protein] + NADP+  (cytoplasm)
   Genes: C4S25_RS06785 or C4S25_RS12285 or C4S25_RS04035
   MetaNetX MNXR74285